1596.253 (emmamglass/ProbioticsAndWomensHealth): Lysine degradation
Organism: Lactobacillus gasseri
3 reactions and 1 gene.
The model file names no subsystems; reactions are grouped by the subsystem or pathway that their identifiers have in BiGG, VMH, KEGG or MetaCyc, so a group may be only a fragment of its pathway.
Identifiers like lga:LGAS_1626 are KEGG genes, often of other species, which seem to stand in for this genome's matching genes.

1. L-2-Aminoadipate-6-semialdehyde:NADP+ 6-oxidoreductase, EC 1.2.1.31
   2-Aminoadipate 6-semialdehyde + H2O + NADP ⇌ NADPH + 2 H+ + L-2-Aminoadipate  (cytosol)

2. 5-Aminopentanoate:2-oxoglutarate aminotransferase, EC 2.6.1.48
   2-Oxoglutarate + 5-Aminopentanoate ⇌ 5-Oxopentanoate + L-Glutamate  (cytosol)

3. glutarate-semialdehyde:NAD+ oxidoreductase, EC 1.2.1.20
   5-Oxopentanoate + H2O + NAD ⇌ Glutarate + NADH + 2 H+  (cytosol)
   Genes: lga:LGAS_1626